Gut microbiome atlas model msp_1101: Terpenoid backbone biosynthesis
Organism: [Firmicutes] bacterium CAG:631 (metagenomic species pangenome msp_1101)
15 reactions.
The model file names no subsystems; reactions are grouped by the subsystem or pathway that their identifiers have in BiGG, VMH, KEGG or MetaCyc, so a group may be only a fragment of its pathway.

1. (R)-Mevalonate:NAD+ oxidoreductase (CoA-acetylating), EC 1.1.1.88
   2 NAD + CoA + Mevalonic acid <-> 2 NADH + 2 H+ + HMG-CoA  (cytosol)

2. ATP:(R)-5-phosphomevalonate phosphotransferase, EC 2.7.4.2
   ATP + 5-phosphomevalonate <-> ADP + 5-diphosphomevalonate  (cytosol)

3. ATP:(R)-5-diphosphomevalonate carboxy-lyase (dehydrating), EC 4.1.1.33
   ATP + 5-diphosphomevalonate -> ADP + Phosphate + CO2 + Isopentenyldiphosphate  (cytosol)

4. Isopentenyl-diphosphate delta3-delta2-isomerase, EC 5.3.3.2
   Isopentenyldiphosphate <-> DMAPP  (cytosol)

5. Dimethylallyl-diphosphate:isopentenyl-diphosphate, EC 2.5.1.1, 2.5.1.10, 2.5.1.29
   Isopentenyldiphosphate + DMAPP -> PPi + Geranyldiphosphate  (cytosol)

6. Geranyl-diphosphate:isopentenyl-diphosphate geranyltrans-transferase, EC 2.5.1.1, 2.5.1.10, 2.5.1.29
   Isopentenyldiphosphate + Geranyldiphosphate -> PPi + Farnesyldiphosphate  (cytosol)

7. trans,trans-Farnesyl-diphosphate:isopentenyl-diphosphate, EC 2.5.1.29
   Isopentenyldiphosphate + Farnesyldiphosphate -> PPi + Geranylgeranyl diphosphate  (cytosol)

8. decaprenyl synthase, EC 2.5.1.91
   7 Isopentenyldiphosphate + Farnesyldiphosphate -> 7 PPi + all trans Decaprenyl diphosphate  (cytosol)

9. di-trans,poly-cis-Decaprenyl-diphosphate:isopentenyl-diphosphate, EC 2.5.1.31
   7 Isopentenyldiphosphate + trans,trans,cis-Geranylgeranyl diphosphate -> 7 PPi + Bactoprenyl diphosphate  (cytosol)

10. ATP: 4-(Cytidine 5'-diphospho)-2-C-methyl-D-erythritol, EC 2.7.1.148
   ATP + 4--cytidine5-diphospho-2-C-methyl-D-erythritol <-> ADP + 2-phospho-4--cytidine5-diphospho-2-C-methyl-D-erythritol  (cytosol)

11. 2-Phospho-4-(cytidine 5'-diphospho)-2-C-methyl-D-erythritol, EC 4.6.1.12
   CMP + 2-C-methyl-D-erythritol2-4-cyclodiphosphate -> 2-phospho-4--cytidine5-diphospho-2-C-methyl-D-erythritol  (cytosol)

12. 1-Deoxy-D-xylulose-5-phosphate isomeroreductase, EC 1.1.1.267
   NADP + 2-C-methyl-D-erythritol4-phosphate <-> NADPH + H+ + 1-deoxy-D-xylulose5-phosphate  (cytosol)

13. (E)-4-hydroxy-3-methylbut-2-en-1-yl-diphosphate:oxidized ferredoxinoxidoreductase (hydrating), EC 1.17.7.1
   2-C-methyl-D-erythritol2-4-cyclodiphosphate + 2 Reducedferredoxin <-> H2O + 1-Hydroxy-2-methyl-2-butenyl 4-diphosphate + 2 Oxidizedferredoxin  (cytosol)

14. isopentenyl-diphosphate:NAD(P)+ oxidoreductase, EC 1.17.1.2
   NADPH + H+ + 1-Hydroxy-2-methyl-2-butenyl 4-diphosphate -> H2O + NADP + Isopentenyldiphosphate  (cytosol)

15. 1-hydroxy-2-methyl-2-(E)-butenyl 4-diphosphate reductase (dmpp), EC 1.17.1.2
   NADH + H+ + 1-Hydroxy-2-methyl-2-butenyl 4-diphosphate -> H2O + NAD + DMAPP  (cytosol)